A KEGG organism pathway
Organism: Kroppenstedtia eburnea (Prokaryotes > Bacteria > Bacilli > Kroppenstedtia) (part 1 of 2)
Genes are placed on KEGG's reference pathway by orthology. The organism may not use every step.

Reaction sequence 1:
(1) Pyruvate <=> (S)-2-Acetolactate. (S)-2-Acetolactate + CO2 <=> 2 Pyruvate (R00226, EC 2.2.1.6). Catalysed by acetolactate synthase I/II/III large subunit: ilvB (GXN75_06585), ilvB (GXN75_10215); acetolactate synthase I/III small subunit: ilvN (GXN75_06590).
(2) (S)-2-Acetolactate <=> 3-Hydroxy-3-methyl-2-oxobutanoic acid (R05071, EC 1.1.1.86). Catalysed by ketol-acid reductoisomerase: ilvC (GXN75_06595).
(3) 3-Hydroxy-3-methyl-2-oxobutanoic acid <=> (R)-2,3-Dihydroxy-3-methylbutanoate. (R)-2,3-Dihydroxy-3-methylbutanoate + NADP+ <=> 3-Hydroxy-3-methyl-2-oxobutanoic acid + NADPH + H+ (R04440, EC 1.1.1.86). Catalysed by ketol-acid reductoisomerase: ilvC.
* Alternative to steps 2-3: (S)-2-Acetolactate => (R)-2,3-Dihydroxy-3-methylbutanoate. (R)-2,3-Dihydroxy-3-methylbutanoate + NADP+ <=> (S)-2-Acetolactate + NADPH + H+ (R04439, EC 1.1.1.86). Catalysed by ketol-acid reductoisomerase: ilvC.
(4) (R)-2,3-Dihydroxy-3-methylbutanoate <=> 3-Methyl-2-oxobutanoic acid. (R)-2,3-Dihydroxy-3-methylbutanoate <=> 3-Methyl-2-oxobutanoic acid + H2O (R04441, EC 4.2.1.9). Catalysed by dihydroxy-acid dehydratase: ilvD (GXN75_06580).
(5) 3-Methyl-2-oxobutanoic acid <=> L-Valine. L-Valine + 2-Oxoglutarate <=> 3-Methyl-2-oxobutanoic acid + L-Glutamate (R01214, EC 2.6.1.42). Catalysed by branched-chain amino acid aminotransferase: ilvE (GXN75_07370).
(6) New starting compound: 2-Oxobutanoate <=> (S)-2-Aceto-2-hydroxybutanoate. Pyruvate + 2-Oxobutanoate <=> (S)-2-Aceto-2-hydroxybutanoate + CO2 (R08648, EC 2.2.1.6). Catalysed by acetolactate synthase I/II/III large subunit: ilvB; acetolactate synthase I/III small subunit: ilvN.
(7) (S)-2-Aceto-2-hydroxybutanoate <=> (R)-3-Hydroxy-3-methyl-2-oxopentanoate (R05069, EC 1.1.1.86). Catalysed by ketol-acid reductoisomerase: ilvC.
(8) (R)-3-Hydroxy-3-methyl-2-oxopentanoate <=> (R)-2,3-Dihydroxy-3-methylpentanoate. (R)-2,3-Dihydroxy-3-methylpentanoate + NADP+ <=> (R)-3-Hydroxy-3-methyl-2-oxopentanoate + NADPH + H+ (R05068, EC 1.1.1.86). Catalysed by ketol-acid reductoisomerase: ilvC.
(9) (R)-2,3-Dihydroxy-3-methylpentanoate <=> (S)-3-Methyl-2-oxopentanoic acid. (R)-2,3-Dihydroxy-3-methylpentanoate <=> (S)-3-Methyl-2-oxopentanoic acid + H2O (R05070, EC 4.2.1.9). Catalysed by dihydroxy-acid dehydratase: ilvD.
(10) (S)-3-Methyl-2-oxopentanoic acid <=> L-Isoleucine. L-Isoleucine + 2-Oxoglutarate <=> (S)-3-Methyl-2-oxopentanoic acid + L-Glutamate (R02199, EC 2.6.1.42). Catalysed by branched-chain amino acid aminotransferase: ilvE.

Reaction sequence 2:
(1) Chorismate <=> Isochorismate (R01717, EC 5.4.4.2). Catalysed by menaquinone-specific isochorismate synthase: GXN75_05400.
(2) Isochorismate <=> 2-Succinyl-5-enolpyruvyl-6-hydroxy-3-cyclohexene-1-carboxylate. Isochorismate + 2-Oxoglutarate <=> 2-Succinyl-5-enolpyruvyl-6-hydroxy-3-cyclohexene-1-carboxylate + CO2 (R08165, EC 2.2.1.9). Catalysed by 2-succinyl-5-enolpyruvyl-6-hydroxy-3-cyclohexene-1-carboxylate synthase: menD (GXN75_05405).
(3) 2-Succinyl-5-enolpyruvyl-6-hydroxy-3-cyclohexene-1-carboxylate <=> (1R,6R)-6-Hydroxy-2-succinylcyclohexa-2,4-diene-1-carboxylate. 2-Succinyl-5-enolpyruvyl-6-hydroxy-3-cyclohexene-1-carboxylate <=> (1R,6R)-6-Hydroxy-2-succinylcyclohexa-2,4-diene-1-carboxylate + Pyruvate (R08166, EC 4.2.99.20). Catalysed by 2-succinyl-6-hydroxy-2,4-cyclohexadiene-1-carboxylate synthase: menH (GXN75_05410).
(4) (1R,6R)-6-Hydroxy-2-succinylcyclohexa-2,4-diene-1-carboxylate <=> 2-Succinylbenzoate. 2-Succinylbenzoate + H2O <=> (1R,6R)-6-Hydroxy-2-succinylcyclohexa-2,4-diene-1-carboxylate (R04031, EC 4.2.1.113). Catalysed by o-succinylbenzoate synthase: menC (GXN75_05440).
(5) 2-Succinylbenzoate <=> 2-Succinylbenzoyl-CoA. ATP + 2-Succinylbenzoate + CoA <=> AMP + Diphosphate + 2-Succinylbenzoyl-CoA (R04030, EC 6.2.1.26). Catalysed by o-succinylbenzoate---CoA ligase: menE (GXN75_05435).
(6) 2-Succinylbenzoyl-CoA <=> 1,4-Dihydroxy-2-naphthoyl-CoA. 2-Succinylbenzoyl-CoA <=> 1,4-Dihydroxy-2-naphthoyl-CoA + H2O (R07263, EC 4.1.3.36). Catalysed by naphthoate synthase: menB (GXN75_05415).
(7) 1,4-Dihydroxy-2-naphthoyl-CoA <=> 1,4-Dihydroxy-2-naphthoate. 1,4-Dihydroxy-2-naphthoyl-CoA + H2O <=> 1,4-Dihydroxy-2-naphthoate + CoA (R07262, EC 3.1.2.28). Catalysed by 1,4-dihydroxy-2-naphthoyl-CoA hydrolase: GXN75_09895.
(8) 1,4-Dihydroxy-2-naphthoate + all-trans-Polyprenyl diphosphate <=> Demethylmenaquinol. all-trans-Polyprenyl diphosphate + 1,4-Dihydroxy-2-naphthoate <=> Demethylmenaquinol + Diphosphate + CO2 (R10757, EC 2.5.1.74). Catalysed by 1,4-dihydroxy-2-naphthoate polyprenyltransferase: GXN75_05395.
(9) Demethylmenaquinol <=> Menaquinol. Demethylmenaquinol + S-Adenosyl-L-methionine <=> Menaquinol + S-Adenosyl-L-homocysteine (R09736, EC 2.1.1.163). Catalysed by demethylmenaquinone methyltransferase / 2-methoxy-6-polyprenyl-1,4-benzoquinol methylase: GXN75_08605.

Reaction sequence 3:
(1) D-Glyceraldehyde 3-phosphate + Pyruvate <=> 1-Deoxy-D-xylulose 5-phosphate. Pyruvate + D-Glyceraldehyde 3-phosphate <=> 1-Deoxy-D-xylulose 5-phosphate + CO2 (R05636, EC 2.2.1.7). Catalysed by 1-deoxy-D-xylulose-5-phosphate synthase: GXN75_08020.
(2) 1-Deoxy-D-xylulose 5-phosphate <=> 2-C-Methyl-D-erythritol 4-phosphate. 2-C-Methyl-D-erythritol 4-phosphate + NADP+ <=> 1-Deoxy-D-xylulose 5-phosphate + NADPH + H+ (R05688, EC 1.1.1.267). Catalysed by 1-deoxy-D-xylulose-5-phosphate reductoisomerase: GXN75_09655.
(3) 2-C-Methyl-D-erythritol 4-phosphate <=> 4-(Cytidine 5'-diphospho)-2-C-methyl-D-erythritol. 2-C-Methyl-D-erythritol 4-phosphate + CTP <=> 4-(Cytidine 5'-diphospho)-2-C-methyl-D-erythritol + Diphosphate (R05633, EC 2.7.7.60). Catalysed by 2-C-methyl-D-erythritol 4-phosphate cytidylyltransferase: ispD (GXN75_01150).
(4) 4-(Cytidine 5'-diphospho)-2-C-methyl-D-erythritol <=> 2-Phospho-4-(cytidine 5'-diphospho)-2-C-methyl-D-erythritol. 4-(Cytidine 5'-diphospho)-2-C-methyl-D-erythritol + ATP <=> 2-Phospho-4-(cytidine 5'-diphospho)-2-C-methyl-D-erythritol + ADP (R05634, EC 2.7.1.148). Catalysed by 4-diphosphocytidyl-2-C-methyl-D-erythritol kinase: GXN75_00635.
(5) 2-Phospho-4-(cytidine 5'-diphospho)-2-C-methyl-D-erythritol <=> 2-C-Methyl-D-erythritol 2,4-cyclodiphosphate. 2-Phospho-4-(cytidine 5'-diphospho)-2-C-methyl-D-erythritol <=> 2-C-Methyl-D-erythritol 2,4-cyclodiphosphate + CMP (R05637, EC 4.6.1.12). Catalysed by 2-C-methyl-D-erythritol 2,4-cyclodiphosphate synthase: GXN75_01155.
(6) 2-C-Methyl-D-erythritol 2,4-cyclodiphosphate <=> 1-Hydroxy-2-methyl-2-butenyl 4-diphosphate. 2-C-Methyl-D-erythritol 2,4-cyclodiphosphate + 2 Reduced ferredoxin <=> 1-Hydroxy-2-methyl-2-butenyl 4-diphosphate + H2O + 2 Oxidized ferredoxin (R08689, EC 1.17.7.1). Catalysed by (E)-4-hydroxy-3-methylbut-2-enyl-diphosphate synthase: ispG (GXN75_11550). Alternatively: 1-Hydroxy-2-methyl-2-butenyl 4-diphosphate + H2O + Oxidized flavodoxin <=> 2-C-Methyl-D-erythritol 2,4-cyclodiphosphate + Reduced flavodoxin (R10859, EC 1.17.7.3). Catalysed by (E)-4-hydroxy-3-methylbut-2-enyl-diphosphate synthase: ispG.
(7) 1-Hydroxy-2-methyl-2-butenyl 4-diphosphate <=> Isopentenyl diphosphate. 1-Hydroxy-2-methyl-2-butenyl 4-diphosphate + 2 Reduced ferredoxin + 2 H+ <=> Isopentenyl diphosphate + 2 Oxidized ferredoxin + H2O (R05884, EC 1.17.7.4). Catalysed by 4-hydroxy-3-methylbut-2-en-1-yl diphosphate reductase: GXN75_15730.
(8) Isopentenyl diphosphate <=> Dimethylallyl diphosphate (R01123, EC 5.3.3.2). Catalysed by isopentenyl-diphosphate Delta-isomerase: GXN75_05940.

Reaction sequence 4:
(1) Phosphoenolpyruvate + D-Erythrose 4-phosphate <=> 2-Dehydro-3-deoxy-D-arabino-heptonate 7-phosphate. Phosphoenolpyruvate + D-Erythrose 4-phosphate + H2O <=> 2-Dehydro-3-deoxy-D-arabino-heptonate 7-phosphate + Orthophosphate (R01826, EC 2.5.1.54). Catalysed by 3-deoxy-7-phosphoheptulonate synthase: aroF (GXN75_13870); 3-deoxy-7-phosphoheptulonate synthase / chorismate mutase: aroF (GXN75_14330).
(2) 2-Dehydro-3-deoxy-D-arabino-heptonate 7-phosphate <=> 3-Dehydroquinate. 2-Dehydro-3-deoxy-D-arabino-heptonate 7-phosphate <=> 3-Dehydroquinate + Orthophosphate (R03083, EC 4.2.3.4). Catalysed by 3-dehydroquinate synthase: GXN75_08630.
(3) 3-Dehydroquinate <=> 3-Dehydroshikimate. 3-Dehydroquinate <=> 3-Dehydroshikimate + H2O (R03084, EC 4.2.1.10). Catalysed by 3-dehydroquinate dehydratase II: aroQ (GXN75_07880).
(4) 3-Dehydroshikimate <=> Shikimate. Shikimate + NADP+ <=> 3-Dehydroshikimate + NADPH + H+ (R02413, EC 1.1.1.25). Catalysed by shikimate dehydrogenase: GXN75_12740.
(5) Shikimate <=> Shikimate 3-phosphate. ATP + Shikimate <=> ADP + Shikimate 3-phosphate (R02412, EC 2.7.1.71). Catalysed by shikimate kinase: GXN75_11570.
(6) Shikimate 3-phosphate <=> 5-O-(1-Carboxyvinyl)-3-phosphoshikimate. Phosphoenolpyruvate + Shikimate 3-phosphate <=> Orthophosphate + 5-O-(1-Carboxyvinyl)-3-phosphoshikimate (R03460, EC 2.5.1.19). Catalysed by 3-phosphoshikimate 1-carboxyvinyltransferase: aroA (GXN75_08680).
(7) 5-O-(1-Carboxyvinyl)-3-phosphoshikimate <=> Chorismate. 5-O-(1-Carboxyvinyl)-3-phosphoshikimate <=> Chorismate + Orthophosphate (R01714, EC 4.2.3.5). Catalysed by chorismate synthase: aroC (GXN75_08625).

Reaction sequence 5:
(1) Acetyl-CoA + Oxaloacetate <=> Citrate. Citrate + CoA <=> Acetyl-CoA + H2O + Oxaloacetate (R00351, EC 2.3.3.1, 2.3.3.5). Catalysed by citrate synthase: GXN75_14020; 2-methylcitrate synthase: citZ (GXN75_06285).
(2) Citrate <=> cis-Aconitate. Citrate <=> cis-Aconitate + H2O (R01325, EC 4.2.1.3). Catalysed by aconitate hydratase A / 2-methylisocitrate dehydratase: acnA (GXN75_03080), GXN75_05525.
(3) cis-Aconitate <=> Isocitrate. Isocitrate <=> cis-Aconitate + H2O (R01900, EC 4.2.1.3). Catalysed by aconitate hydratase A / 2-methylisocitrate dehydratase: acnA, GXN75_05525.
(4) Isocitrate <=> Glyoxylate. Isocitrate <=> Succinate + Glyoxylate (R00479, EC 4.1.3.1). Catalysed by isocitrate/methylisocitrate lyase: aceA (GXN75_03740).
(5) Acetyl-CoA + Glyoxylate <=> (S)-Malate. (S)-Malate + CoA <=> Acetyl-CoA + H2O + Glyoxylate (R00472, EC 2.3.3.9). Catalysed by malate synthase: aceB (GXN75_03735).
(6) (S)-Malate <=> Oxaloacetate. (S)-Malate + NAD+ <=> Oxaloacetate + NADH + H+ (R00342, EC 1.1.1.37). Catalysed by malate dehydrogenase: mdh (GXN75_06295).

Reaction sequence 6:
(1) L-Aspartate <=> 4-Phospho-L-aspartate. ATP + L-Aspartate <=> ADP + 4-Phospho-L-aspartate (R00480, EC 2.7.2.4). Catalysed by aspartate kinase: GXN75_06910, dapG (GXN75_09540).
(2) 4-Phospho-L-aspartate <=> L-Aspartate 4-semialdehyde. L-Aspartate 4-semialdehyde + Orthophosphate + NADP+ <=> 4-Phospho-L-aspartate + NADPH + H+ (R02291, EC 1.2.1.11). Catalysed by aspartate-semialdehyde dehydrogenase: GXN75_09545.
(3) L-Aspartate 4-semialdehyde <=> L-Homoserine. L-Homoserine + NAD+ <=> L-Aspartate 4-semialdehyde + NADH + H+ (R01773, EC 1.1.1.3). Catalysed by homoserine dehydrogenase: GXN75_07350, GXN75_14785. Alternatively: L-Homoserine + NADP+ <=> L-Aspartate 4-semialdehyde + NADPH + H+ (R01775, EC 1.1.1.3). Catalysed by homoserine dehydrogenase: GXN75_07350, GXN75_14785.
(4) L-Homoserine <=> O-Phospho-L-homoserine. ATP + L-Homoserine <=> ADP + O-Phospho-L-homoserine (R01771, EC 2.7.1.39). Catalysed by homoserine kinase: GXN75_07360.
(5) O-Phospho-L-homoserine <=> L-Threonine. O-Phospho-L-homoserine + H2O <=> L-Threonine + Orthophosphate (R01466, EC 4.2.3.1). Catalysed by threonine synthase: GXN75_07355, GXN75_13525.

Reaction sequence 7:
(1) L-Valine <=> 3-Methyl-2-oxobutanoic acid. Reaction R01214 (ilvE), as in step 5 of reaction sequence 1.
(2) 3-Methyl-2-oxobutanoic acid <=> 2-Dehydropantoate. 5,10-Methylenetetrahydrofolate + 3-Methyl-2-oxobutanoic acid + H2O <=> Tetrahydrofolate + 2-Dehydropantoate (R01226, EC 2.1.2.11). Catalysed by 3-methyl-2-oxobutanoate hydroxymethyltransferase: panB (GXN75_08790).
(3) 2-Dehydropantoate <=> (R)-Pantoate. (R)-Pantoate + NADP+ <=> 2-Dehydropantoate + NADPH + H+ (R02472, EC 1.1.1.169). Catalysed by 2-dehydropantoate 2-reductase: GXN75_02740, GXN75_11205.
(4) New starting compound: L-Aspartate <=> beta-Alanine. L-Aspartate <=> beta-Alanine + CO2 (R00489, EC 4.1.1.11). Catalysed by aspartate 1-decarboxylase: GXN75_08800, GXN75_15630.
(5) (R)-Pantoate + beta-Alanine <=> Pantothenate. ATP + (R)-Pantoate + beta-Alanine <=> AMP + Diphosphate + Pantothenate (R02473, EC 6.3.2.1). Catalysed by pantoate--beta-alanine ligase: GXN75_08795.

Reaction sequence 8:
(1) 3-Methyl-2-oxobutanoic acid + Acetyl-CoA <=> alpha-Isopropylmalate. alpha-Isopropylmalate + CoA <=> Acetyl-CoA + 3-Methyl-2-oxobutanoic acid + H2O (R01213, EC 2.3.3.13). Catalysed by 2-isopropylmalate synthase: GXN75_06600.
(2) alpha-Isopropylmalate <=> (2R,3S)-3-Isopropylmalate. alpha-Isopropylmalate <=> 2-Isopropylmaleate + H2O (R03968, EC 4.2.1.33). Catalysed by 3-isopropylmalate/(R)-2-methylmalate dehydratase large subunit: leuC (GXN75_14600); 3-isopropylmalate/(R)-2-methylmalate dehydratase small subunit: leuD (GXN75_14605). Then: (2R,3S)-3-Isopropylmalate <=> 2-Isopropylmaleate + H2O (R04001, EC 4.2.1.33). Catalysed by 3-isopropylmalate/(R)-2-methylmalate dehydratase large subunit: leuC; 3-isopropylmalate/(R)-2-methylmalate dehydratase small subunit: leuD.
(3) (2R,3S)-3-Isopropylmalate => 4-Methyl-2-oxopentanoate. (2R,3S)-3-Isopropylmalate + NAD+ <=> (2S)-2-Isopropyl-3-oxosuccinate + NADH + H+ (R04426, EC 1.1.1.85). Catalysed by 3-isopropylmalate dehydrogenase: leuB (GXN75_06605). Then: 4-Methyl-2-oxopentanoate + CO2 <=> (2S)-2-Isopropyl-3-oxosuccinate (R01652). Non-enzymatic.

Reaction sequence 9:
(1) Dimethylallyl diphosphate + Isopentenyl diphosphate <=> Geranyl diphosphate. Dimethylallyl diphosphate + Isopentenyl diphosphate <=> Diphosphate + Geranyl diphosphate (R01658, EC 2.5.1.1). Catalysed by geranylgeranyl diphosphate synthase, type II: GXN75_08010.
(2) Geranyl diphosphate + Isopentenyl diphosphate <=> trans,trans-Farnesyl diphosphate. Geranyl diphosphate + Isopentenyl diphosphate <=> Diphosphate + trans,trans-Farnesyl diphosphate (R02003, EC 2.5.1.10). Catalysed by geranylgeranyl diphosphate synthase, type II: GXN75_08010.
(3) trans,trans-Farnesyl diphosphate + Isopentenyl diphosphate <=> Geranylgeranyl diphosphate. trans,trans-Farnesyl diphosphate + Isopentenyl diphosphate <=> Diphosphate + Geranylgeranyl diphosphate (R02061, EC 2.5.1.29). Catalysed by geranylgeranyl diphosphate synthase, type II: GXN75_08010.

Reaction sequence 10:
(1) L-Serine <=> O-Acetyl-L-serine. L-Serine + Acetyl-CoA <=> O-Acetyl-L-serine + CoA (R00586, EC 2.3.1.30). Catalysed by serine O-acetyltransferase: cysE (GXN75_01165).
(2) O-Acetyl-L-serine + Hydrogen sulfide <=> L-Cysteine. O-Acetyl-L-serine + Hydrogen sulfide <=> L-Cysteine + Acetate (R00897, EC 2.5.1.47). Catalysed by cysteine synthase: cysK (GXN75_00790), cysK (GXN75_11260).

Reaction sequence 11 (genes listed for only part of it):
(1) 5-Phospho-alpha-D-ribose 1-diphosphate <=> 1-(5-Phospho-D-ribosyl)-ATP. 1-(5-Phospho-D-ribosyl)-ATP + Diphosphate <=> ATP + 5-Phospho-alpha-D-ribose 1-diphosphate (R01071, EC 2.4.2.17). Catalysed by ATP phosphoribosyltransferase: GXN75_16280; ATP phosphoribosyltransferase regulatory subunit: hisZ (GXN75_16285).
(2) 1-(5-Phospho-D-ribosyl)-ATP <=> Phosphoribosyl-AMP. 1-(5-Phospho-D-ribosyl)-ATP + H2O <=> Phosphoribosyl-AMP + Diphosphate (R04035, EC 3.6.1.31). Catalysed by phosphoribosyl-AMP cyclohydrolase / phosphoribosyl-ATP pyrophosphohydrolase: GXN75_16250.
(3) Phosphoribosyl-AMP <=> 5-(5-Phospho-D-ribosylaminoformimino)-1-(5-phosphoribosyl)-imidazole-4-carboxamide. Phosphoribosyl-AMP + H2O <=> 5-(5-Phospho-D-ribosylaminoformimino)-1-(5-phosphoribosyl)-imidazole-4-carboxamide (R04037, EC 3.5.4.19). Catalysed by phosphoribosyl-AMP cyclohydrolase / phosphoribosyl-ATP pyrophosphohydrolase: GXN75_16250.
(4) 5-(5-Phospho-D-ribosylaminoformimino)-1-(5-phosphoribosyl)-imidazole-4-carboxamide <=> N-(5'-Phospho-D-1'-ribulosylformimino)-5-amino-1-(5''-phospho-D-ribosyl)-4-imidazolecarboxamide (R04640, EC 5.3.1.16). Catalysed by phosphoribosylformimino-5-aminoimidazole carboxamide ribotide isomerase: hisA (GXN75_16260).
(5) N-(5'-Phospho-D-1'-ribulosylformimino)-5-amino-1-(5''-phospho-D-ribosyl)-4-imidazolecarboxamide <=> D-erythro-1-(Imidazol-4-yl)glycerol 3-phosphate. N-(5'-Phospho-D-1'-ribulosylformimino)-5-amino-1-(5''-phospho-D-ribosyl)-4-imidazolecarboxamide + L-Glutamine <=> D-erythro-1-(Imidazol-4-yl)glycerol 3-phosphate + 1-(5'-Phosphoribosyl)-5-amino-4-imidazolecarboxamide + L-Glutamate (R04558, EC 4.3.2.10). Catalysed by imidazole glycerol-phosphate synthase subunit HisF: hisF (GXN75_16255); imidazole glycerol-phosphate synthase subunit HisH: hisH (GXN75_16265).
(6) D-erythro-1-(Imidazol-4-yl)glycerol 3-phosphate <=> 3-(Imidazol-4-yl)-2-oxopropyl phosphate. D-erythro-1-(Imidazol-4-yl)glycerol 3-phosphate <=> 3-(Imidazol-4-yl)-2-oxopropyl phosphate + H2O (R03457, EC 4.2.1.19). Catalysed by imidazoleglycerol-phosphate dehydratase: hisB (GXN75_16270).
(7) 3-(Imidazol-4-yl)-2-oxopropyl phosphate <=> L-Histidinol phosphate. L-Histidinol phosphate + 2-Oxoglutarate <=> 3-(Imidazol-4-yl)-2-oxopropyl phosphate + L-Glutamate (R03243, EC 2.6.1.9). Catalysed by histidinol-phosphate aminotransferase: GXN75_01940, GXN75_08670.
(8) L-Histidinol phosphate <=> L-Histidinol. Reaction R03013. No gene is listed for this step.
(9) L-Histidinol <=> L-Histidinal. L-Histidinol + NAD+ <=> L-Histidinal + NADH + H+ (R03012, EC 1.1.1.23). Catalysed by histidinol dehydrogenase: hisD (GXN75_16275).
(10) L-Histidinal <=> L-Histidine. L-Histidinal + H2O + NAD+ <=> L-Histidine + NADH + H+ (R01163, EC 1.1.1.23). Catalysed by histidinol dehydrogenase: hisD.

Reaction sequence 12 (genes listed for only part of it):
(1) L-Glutamate <=> L-Glutamyl-tRNA(Glu). Reaction R05578. No gene is listed for this step.
(2) L-Glutamyl-tRNA(Glu) <=> (S)-4-Amino-5-oxopentanoate. L-Glutamyl-tRNA(Glu) + NADPH + H+ <=> (S)-4-Amino-5-oxopentanoate + tRNA(Glu) + NADP+ (R04109, EC 1.2.1.70). Catalysed by glutamyl-tRNA reductase: GXN75_07115.
(3) (S)-4-Amino-5-oxopentanoate <=> 5-Aminolevulinate. 5-Aminolevulinate <=> (S)-4-Amino-5-oxopentanoate (R02272, EC 5.4.3.8). Catalysed by glutamate-1-semialdehyde 2,1-aminomutase: hemL (GXN75_07145), GXN75_12710, GXN75_15130.
(4) 5-Aminolevulinate <=> Porphobilinogen. 2 5-Aminolevulinate <=> Porphobilinogen + 2 H2O (R00036, EC 4.2.1.24). Catalysed by porphobilinogen synthase: hemB (GXN75_07135).
(5) Porphobilinogen <=> Hydroxymethylbilane. 4 Porphobilinogen + H2O <=> Hydroxymethylbilane + 4 Ammonia (R00084, EC 2.5.1.61). Catalysed by hydroxymethylbilane synthase: hemC (GXN75_07125).
(6) Hydroxymethylbilane <=> Uroporphyrinogen III. Hydroxymethylbilane <=> Uroporphyrinogen III + H2O (R03165, EC 4.2.1.75). Catalysed by uroporphyrinogen III methyltransferase / synthase: GXN75_07130.
(7) Uroporphyrinogen III <=> Coproporphyrinogen III. Uroporphyrinogen III <=> Coproporphyrinogen III + 4 CO2 (R03197, EC 4.1.1.37). Catalysed by uroporphyrinogen decarboxylase: hemE (GXN75_08915).
(8) Coproporphyrinogen III <=> Protoporphyrinogen IX. Coproporphyrinogen III + 2 S-Adenosyl-L-methionine <=> Protoporphyrinogen IX + 2 CO2 + 2 L-Methionine + 2 5'-Deoxyadenosine (R06895, EC 1.3.98.3). Catalysed by oxygen-independent coproporphyrinogen III oxidase: GXN75_13580.
(9) Protoporphyrinogen IX => Protoporphyrin. Protoporphyrinogen IX + 3 Oxygen <=> Protoporphyrin + 3 Hydrogen peroxide (R03222, EC 1.3.3.4). Catalysed by protoporphyrinogen/coproporphyrinogen III oxidase: hemY (GXN75_08905). Alternatively: Protoporphyrinogen IX + 3 Acceptor <=> Protoporphyrin + 3 Reduced acceptor (R12605, EC 1.3.99.-). Catalysed by protoporphyrinogen IX oxidase: GXN75_01765.
(10) Protoporphyrin <=> Heme. Protoporphyrin + Fe2+ <=> Heme + 2 H+ (R00310, EC 4.98.1.1). Catalysed by protoporphyrin/coproporphyrin ferrochelatase: hemH (GXN75_08910).

Reaction sequence 13 (genes listed for only part of it):
(1) GTP <=> 2,5-Diamino-6-(5-phospho-D-ribosylamino)pyrimidin-4(3H)-one. GTP + 4 H2O <=> Formate + 2,5-Diamino-6-(5-phospho-D-ribosylamino)pyrimidin-4(3H)-one + 2 Orthophosphate (R00425, EC 3.5.4.25). Catalysed by 3,4-dihydroxy 2-butanone 4-phosphate synthase / GTP cyclohydrolase II: GXN75_08350.
(2) 2,5-Diamino-6-(5-phospho-D-ribosylamino)pyrimidin-4(3H)-one <=> 5-Amino-6-(5'-phosphoribosylamino)uracil. 2,5-Diamino-6-(5-phospho-D-ribosylamino)pyrimidin-4(3H)-one + H2O <=> 5-Amino-6-(5'-phosphoribosylamino)uracil + Ammonia (R03459, EC 3.5.4.26). Catalysed by diaminohydroxyphosphoribosylaminopyrimidine deaminase / 5-amino-6-(5-phosphoribosylamino)uracil reductase: ribD (GXN75_08340).
(3) 5-Amino-6-(5'-phosphoribosylamino)uracil <=> 5-Amino-6-(5'-phospho-D-ribitylamino)uracil. 5-Amino-6-(5'-phospho-D-ribitylamino)uracil + NADP+ <=> 5-Amino-6-(5'-phosphoribosylamino)uracil + NADPH + H+ (R03458, EC 1.1.1.193). Catalysed by diaminohydroxyphosphoribosylaminopyrimidine deaminase / 5-amino-6-(5-phosphoribosylamino)uracil reductase: ribD.
(4) 5-Amino-6-(5'-phospho-D-ribitylamino)uracil <=> 5-Amino-6-(1-D-ribitylamino)uracil. Reaction R07280. No gene is listed for this step.
(5) New starting compound: D-Ribulose 5-phosphate <=> L-3,4-Dihydroxybutan-2-one 4-phosphate. D-Ribulose 5-phosphate <=> L-3,4-Dihydroxybutan-2-one 4-phosphate + Formate (R07281, EC 4.1.99.12). Catalysed by 3,4-dihydroxy 2-butanone 4-phosphate synthase / GTP cyclohydrolase II: GXN75_08350.
(6) 5-Amino-6-(1-D-ribitylamino)uracil + L-3,4-Dihydroxybutan-2-one 4-phosphate <=> 6,7-Dimethyl-8-(D-ribityl)lumazine. 5-Amino-6-(1-D-ribitylamino)uracil + L-3,4-Dihydroxybutan-2-one 4-phosphate <=> 6,7-Dimethyl-8-(D-ribityl)lumazine + 2 H2O + Orthophosphate (R04457, EC 2.5.1.78). Catalysed by 6,7-dimethyl-8-ribityllumazine synthase: GXN75_08355.
(7) 6,7-Dimethyl-8-(D-ribityl)lumazine <=> Riboflavin. 2 6,7-Dimethyl-8-(D-ribityl)lumazine <=> Riboflavin + 5-Amino-6-(1-D-ribitylamino)uracil (R00066, EC 2.5.1.9). Catalysed by riboflavin synthase: GXN75_08345.
(8) Riboflavin <=> FMN. ATP + Riboflavin <=> ADP + FMN (R00549, EC 2.7.1.26). Catalysed by riboflavin kinase / FMN adenylyltransferase: GXN75_09595.
(9) FMN <=> FAD. ATP + FMN <=> Diphosphate + FAD (R00161, EC 2.7.7.2). Catalysed by riboflavin kinase / FMN adenylyltransferase: GXN75_09595.

Reaction sequence 14 (genes listed for only part of it):
(1) L-Aspartate <=> 4-Phospho-L-aspartate. Reaction R00480 (GXN75_06910, dapG), as in step 1 of reaction sequence 6.
(2) 4-Phospho-L-aspartate <=> L-Aspartate 4-semialdehyde. Reaction R02291 (GXN75_09545), as in step 2 of reaction sequence 6.
(3) L-Aspartate 4-semialdehyde <=> (2S,4S)-4-Hydroxy-2,3,4,5-tetrahydrodipicolinate. L-Aspartate 4-semialdehyde + Pyruvate <=> (2S,4S)-4-Hydroxy-2,3,4,5-tetrahydrodipicolinate + H2O (R10147, EC 4.3.3.7). Catalysed by 4-hydroxy-tetrahydrodipicolinate synthase: dapA (GXN75_09535).
(4) (2S,4S)-4-Hydroxy-2,3,4,5-tetrahydrodipicolinate <=> 2,3,4,5-Tetrahydrodipicolinate. 2,3,4,5-Tetrahydrodipicolinate + NAD+ + H2O <=> (2S,4S)-4-Hydroxy-2,3,4,5-tetrahydrodipicolinate + NADH + H+ (R04198, EC 1.17.1.8). Catalysed by 4-hydroxy-tetrahydrodipicolinate reductase: GXN75_08740. Alternatively: 2,3,4,5-Tetrahydrodipicolinate + NADP+ + H2O <=> (2S,4S)-4-Hydroxy-2,3,4,5-tetrahydrodipicolinate + NADPH + H+ (R04199, EC 1.17.1.8). Catalysed by 4-hydroxy-tetrahydrodipicolinate reductase: GXN75_08740.
(5) 2,3,4,5-Tetrahydrodipicolinate <=> LL-2,6-Diaminoheptanedioate. Reaction R07613. No gene is listed for this step.
(6) LL-2,6-Diaminoheptanedioate <=> meso-2,6-Diaminoheptanedioate (R02735, EC 5.1.1.7). Catalysed by diaminopimelate epimerase: GXN75_10925.
(7) meso-2,6-Diaminoheptanedioate <=> L-Lysine. meso-2,6-Diaminoheptanedioate <=> L-Lysine + CO2 (R00451, EC 4.1.1.20). Catalysed by diaminopimelate decarboxylase: lysA (GXN75_08325).

Reaction sequence 15 (genes listed for only part of it):
(1) L-Glutamyl-tRNA(Glu) <=> (S)-4-Amino-5-oxopentanoate. Reaction R04109 (GXN75_07115), as in step 2 of reaction sequence 12.
(2) (S)-4-Amino-5-oxopentanoate <=> 5-Aminolevulinate. Reaction R02272 (hemL, GXN75_12710, GXN75_15130), as in step 3 of reaction sequence 12.
(3) 5-Aminolevulinate <=> Porphobilinogen. Reaction R00036 (hemB), as in step 4 of reaction sequence 12.
(4) Porphobilinogen <=> Hydroxymethylbilane. Reaction R00084 (hemC), as in step 5 of reaction sequence 12.
(5) Hydroxymethylbilane <=> Uroporphyrinogen III. Reaction R03165 (GXN75_07130), as in step 6 of reaction sequence 12.
(6) Uroporphyrinogen III <=> Precorrin 2. 2 S-Adenosyl-L-methionine + Uroporphyrinogen III <=> 2 S-Adenosyl-L-homocysteine + Precorrin 2 (R03194, EC 2.1.1.107). Catalysed by uroporphyrin-III C-methyltransferase: cobA (GXN75_06230); uroporphyrinogen III methyltransferase / synthase: GXN75_07130.
(7) Precorrin 2 <=> Sirohydrochlorin. Precorrin 2 + NAD+ <=> Sirohydrochlorin + NADH + H+ (R03947, EC 1.3.1.76). Catalysed by precorrin-2 dehydrogenase: GXN75_06235.
(8) Sirohydrochlorin <=> Siroheme. Reaction R02864. No gene is listed for this step.

Reaction sequence 16:
(1) Chorismate <=> Anthranilate. Chorismate + Ammonia <=> Anthranilate + Pyruvate + H2O (R00985, EC 4.1.3.27). Catalysed by anthranilate synthase component I: trpE (GXN75_08640). Alternatively: Chorismate + L-Glutamine <=> Anthranilate + Pyruvate + L-Glutamate (R00986, EC 4.1.3.27). Catalysed by anthranilate synthase component I: trpE.
(2) Anthranilate <=> N-(5-Phospho-D-ribosyl)anthranilate. N-(5-Phospho-D-ribosyl)anthranilate + Diphosphate <=> Anthranilate + 5-Phospho-alpha-D-ribose 1-diphosphate (R01073, EC 2.4.2.18). Catalysed by anthranilate phosphoribosyltransferase: trpD (GXN75_08645).
(3) N-(5-Phospho-D-ribosyl)anthranilate <=> 1-(2-Carboxyphenylamino)-1-deoxy-D-ribulose 5-phosphate (R03509, EC 5.3.1.24). Catalysed by phosphoribosylanthranilate isomerase: GXN75_08655.
(4) 1-(2-Carboxyphenylamino)-1-deoxy-D-ribulose 5-phosphate <=> Indoleglycerol phosphate. 1-(2-Carboxyphenylamino)-1-deoxy-D-ribulose 5-phosphate <=> Indoleglycerol phosphate + CO2 + H2O (R03508, EC 4.1.1.48). Catalysed by indole-3-glycerol phosphate synthase: trpC (GXN75_08650).
(5) Indoleglycerol phosphate <=> L-Tryptophan. L-Serine + Indoleglycerol phosphate <=> L-Tryptophan + D-Glyceraldehyde 3-phosphate + H2O (R02722, EC 4.2.1.20). Catalysed by tryptophan synthase alpha chain: GXN75_08665; tryptophan synthase beta chain: trpB (GXN75_08660).

Reaction sequence 17 (genes listed for only part of it):
(1) Ammonia <=> L-Glutamine. ATP + L-Glutamate + Ammonia <=> ADP + Orthophosphate + L-Glutamine (R00253, EC 6.3.1.2). Catalysed by glutamine synthetase: glnA (GXN75_09250).
(2) L-Glutamine <=> Carbamoyl phosphate. 2 ATP + L-Glutamine + HCO3- + H2O <=> 2 ADP + Orthophosphate + L-Glutamate + Carbamoyl phosphate (R00575, EC 6.3.5.5). Catalysed by carbamoyl-phosphate synthase large subunit: carB (GXN75_10980), GXN75_16465; carbamoyl-phosphate synthase small subunit: carA (GXN75_10985), GXN75_16470.
(3) Carbamoyl phosphate <=> L-Citrulline. Carbamoyl phosphate + L-Ornithine <=> Orthophosphate + L-Citrulline (R01398, EC 2.1.3.3). Catalysed by ornithine carbamoyltransferase: argF (GXN75_16460).
(4) L-Citrulline <=> N-(L-Arginino)succinate. ATP + L-Citrulline + L-Aspartate <=> AMP + Diphosphate + N-(L-Arginino)succinate (R01954, EC 6.3.4.5). Catalysed by argininosuccinate synthase: GXN75_16440.
(5) N-(L-Arginino)succinate <=> L-Arginine. N-(L-Arginino)succinate <=> Fumarate + L-Arginine (R01086, EC 4.3.2.1). Catalysed by argininosuccinate lyase: GXN75_06650, argH (GXN75_15800), argH (GXN75_16435).
(6) L-Arginine <=> CO2 + Ammonia. Reaction R13308. No gene is listed for this step.

Reaction sequence 18:
(1) Chorismate <=> Prephenate (R01715, EC 5.4.99.5). Catalysed by chorismate mutase: aroH (GXN75_08635); chorismate mutase: GXN75_07345; 3-deoxy-7-phosphoheptulonate synthase / chorismate mutase: aroF.
(2) Prephenate <=> Phenylpyruvate. Prephenate <=> Phenylpyruvate + H2O + CO2 (R01373, EC 4.2.1.51). Catalysed by prephenate dehydratase: pheA (GXN75_07365).
(3) Phenylpyruvate <=> L-Phenylalanine. L-Phenylalanine + 2-Oxoglutarate <=> Phenylpyruvate + L-Glutamate (R00694, EC 2.6.1.1, 2.6.1.9). Catalysed by aspartate aminotransferase: GXN75_08865; histidinol-phosphate aminotransferase: GXN75_01940, GXN75_08670.

Further reactions:
* trans,trans-Farnesyl diphosphate <=> Presqualene diphosphate. 2 trans,trans-Farnesyl diphosphate <=> Diphosphate + Presqualene diphosphate (R00702, EC 2.5.1.21). Catalysed by farnesyl-diphosphate farnesyltransferase: GXN75_13015.
* Presqualene diphosphate <=> Squalene. Presqualene diphosphate + NADPH + H+ <=> Diphosphate + Squalene + NADP+ (R02872, EC 2.5.1.21). Catalysed by farnesyl-diphosphate farnesyltransferase: GXN75_13015.
* 3-Oxo-OPC8-CoA <=> OPC6-CoA. OPC6-CoA + Acetyl-CoA <=> CoA + 3-Oxo-OPC8-CoA (R07891, EC 2.3.1.16). Catalysed by acetyl-CoA acyltransferase: GXN75_10285, GXN75_15565.
* 3-Oxo-OPC6-CoA <=> OPC4-CoA. OPC4-CoA + Acetyl-CoA <=> CoA + 3-Oxo-OPC6-CoA (R07895, EC 2.3.1.16). Catalysed by acetyl-CoA acyltransferase: GXN75_10285, GXN75_15565.
* 3-Oxo-OPC4-CoA <=> (+)-7-Isojasmonic acid CoA. (+)-7-Isojasmonic acid CoA + Acetyl-CoA <=> CoA + 3-Oxo-OPC4-CoA (R07899, EC 2.3.1.16). Catalysed by acetyl-CoA acyltransferase: GXN75_10285, GXN75_15565.
* Acetyl-CoA <=> Acetoacetyl-CoA. 2 Acetyl-CoA <=> CoA + Acetoacetyl-CoA (R00238, EC 2.3.1.16, 2.3.1.9). Catalysed by acetyl-CoA C-acetyltransferase: GXN75_17055; acetyl-CoA acyltransferase: GXN75_10285, GXN75_15565.
* 2-Phosphoglycolate <=> Glycolate. 2-Phosphoglycolate + H2O <=> Glycolate + Orthophosphate (R01334, EC 3.1.3.18). Catalysed by phosphoglycolate phosphatase: GXN75_01090.
* Glycolate + Oxygen <=> Glyoxylate + Hydrogen peroxide (R00475, EC 1.1.3.15). Catalysed by glycolate dehydrogenase FAD-linked subunit: GXN75_03135, GXN75_04765; glycolate dehydrogenase FAD-binding subunit: GXN75_03125; glycolate dehydrogenase iron-sulfur subunit: GXN75_03130, GXN75_04760.
* Hydrogen peroxide <=> Oxygen. 2 Hydrogen peroxide <=> Oxygen + 2 H2O (R00009, EC 1.11.1.6). Catalysed by catalase: GXN75_08570, GXN75_10100.
* Glycine <=> L-Serine. 5,10-Methylenetetrahydrofolate + Glycine + H2O <=> Tetrahydrofolate + L-Serine (R00945, EC 2.1.2.1). Catalysed by glycine hydroxymethyltransferase: GXN75_16900.
* Hydroxypyruvate <=> D-Glycerate. D-Glycerate + NAD+ <=> Hydroxypyruvate + NADH + H+ (R01388, EC 1.1.1.26). Catalysed by glyoxylate reductase: GXN75_13670.
* Glycine <=> Ammonia. Glycine + Tetrahydrofolate + NAD+ <=> 5,10-Methylenetetrahydrofolate + Ammonia + CO2 + NADH + H+ (R01221, EC 1.4.1.27). Catalysed by glycine cleavage system P protein (glycine dehydrogenase) subunit 1: GXN75_07710; glycine cleavage system P protein (glycine dehydrogenase) subunit 2: GXN75_07715; dihydrolipoyl dehydrogenase: lpdA (GXN75_02800), lpdA (GXN75_08100); glycine cleavage system T protein (aminomethyltransferase): gcvT (GXN75_07705); glycine cleavage system H protein: gcvH (GXN75_02735).
* 2-Methoxy-6-all-trans-polyprenyl-1,4-benzoquinol <=> 5-Methoxy-2-methyl-3-(all-trans-polyprenyl)benzene-1,4-diol. S-Adenosyl-L-methionine + 2-Methoxy-6-all-trans-polyprenyl-1,4-benzoquinol <=> S-Adenosyl-L-homocysteine + 5-Methoxy-2-methyl-3-(all-trans-polyprenyl)benzene-1,4-diol (R09737, EC 2.1.1.201). Catalysed by demethylmenaquinone methyltransferase / 2-methoxy-6-polyprenyl-1,4-benzoquinol methylase: GXN75_08605.
* Anthraniloyl-CoA <=> 2-Methylquinolin-4-ol. Anthraniloyl-CoA + 2 Malonyl-CoA <=> 2-Methylquinolin-4-ol + 3 CO2 + 3 CoA (R12049, EC 2.3.1.-). Catalysed by acyl carrier protein: GXN75_02275, GXN75_10565.
* Indoleglycerol phosphate <=> Indole. Indoleglycerol phosphate <=> Indole + D-Glyceraldehyde 3-phosphate (R02340, EC 4.2.1.20). Catalysed by tryptophan synthase alpha chain: GXN75_08665; tryptophan synthase beta chain: trpB.
* L-Methionine <=> S-Adenosyl-L-methionine. Orthophosphate + Diphosphate + S-Adenosyl-L-methionine <=> ATP + L-Methionine + H2O (R00177, EC 2.5.1.6). Catalysed by S-adenosylmethionine synthetase: GXN75_16625.
* Phosphoenolpyruvate <=> 3-Phosphonopyruvate (R00661, EC 5.4.2.9). Catalysed by phosphoenolpyruvate phosphomutase: aepX (GXN75_05285).
* L-Arogenate <=> L-Phenylalanine. L-Arogenate <=> L-Phenylalanine + H2O + CO2 (R00691, EC 4.2.1.51). Catalysed by prephenate dehydratase: pheA.
* trans,trans-Farnesyl diphosphate <=> di-trans,poly-cis-Undecaprenyl diphosphate. trans,trans-Farnesyl diphosphate + 8 Isopentenyl diphosphate <=> di-trans,poly-cis-Undecaprenyl diphosphate + 8 Diphosphate (R06447, EC 2.5.1.31). Catalysed by undecaprenyl diphosphate synthase: GXN75_09665.
* trans,trans-Farnesyl diphosphate <=> all-trans-Heptaprenyl diphosphate. trans,trans-Farnesyl diphosphate + 4 Isopentenyl diphosphate <=> all-trans-Heptaprenyl diphosphate + 4 Diphosphate (R09247, EC 2.5.1.30). Catalysed by heptaprenyl diphosphate synthase component 1: GXN75_08600; heptaprenyl diphosphate synthase component 2: GXN75_08610.
* Acyl-carrier protein + Malonyl-CoA <=> Malonyl-[acyl-carrier protein]. Malonyl-CoA + Acyl-carrier protein <=> CoA + Malonyl-[acyl-carrier protein] (R01626, EC 2.3.1.39). Catalysed by [acyl-carrier-protein] S-malonyltransferase: GXN75_02255, GXN75_02260, fabD (GXN75_06675), fabD (GXN75_10575).
* Acetyl-CoA <=> Malonyl-CoA. ATP + Acetyl-CoA + HCO3- <=> ADP + Orthophosphate + Malonyl-CoA (R00742, EC 6.4.1.2). Catalysed by acetyl-CoA carboxylase, biotin carboxylase subunit: accC (GXN75_07965), GXN75_11230; acetyl-CoA carboxylase carboxyl transferase subunit alpha: GXN75_06255; acetyl-CoA carboxylase carboxyl transferase subunit beta: GXN75_06250; acetyl-CoA carboxylase biotin carboxyl carrier protein: accB (GXN75_07960), GXN75_11225.
* Acetaldehyde <=> Acetate. Acetaldehyde + NAD+ + H2O <=> Acetate + NADH + H+ (R00710, EC 1.2.1.3). Catalysed by aldehyde dehydrogenase (NAD+): GXN75_05220.
* Acetate <=> Acetyl-CoA. ATP + Acetate + CoA <=> AMP + Diphosphate + Acetyl-CoA (R00235, EC 6.2.1.1). Catalysed by acetyl-CoA synthetase: GXN75_03325, GXN75_13725, acsA (GXN75_14280).
* Propanoyl-CoA + Acetyl-CoA <=> 2-Methylacetoacetyl-CoA. Propanoyl-CoA + Acetyl-CoA <=> CoA + 2-Methylacetoacetyl-CoA (R00927, EC 2.3.1.16). Catalysed by acetyl-CoA acyltransferase: GXN75_10285, GXN75_15565.
* Acetaldehyde <=> Acetate. Acetaldehyde + NADP+ + H2O <=> Acetate + NADPH + H+ (R00711, EC 1.2.1.-). Catalysed by aldehyde dehydrogenase: GXN75_07765.
* Malonyl-CoA <=> Dodecanoyl-[acyl-carrier protein]. Malonyl-CoA + Acetyl-CoA <=> Dodecanoyl-[acyl-carrier protein] (R11671). Catalysed by 3-oxoacyl-[acyl-carrier protein] reductase: GXN75_02250, GXN75_04615, GXN75_09475, GXN75_10290, fabG (GXN75_10570); enoyl-[acyl-carrier protein] reductase I: fabI (GXN75_15650); [acyl-carrier-protein] S-malonyltransferase: GXN75_02255, GXN75_02260, fabD.

Name of this pathway: Biosynthesis of secondary metabolites - Kroppenstedtia eburnea
KEGG pathway keb01110
Class: Pathway map
